Organism: Mus musculus
Category: Metabolic
Propagated by homology from PW035464

Summary
A triglyceride (TG, triacylglycerol, TAG, or triacylglyceride) is an ester derived from glycerol and three fatty acids. Triglycerides are the main constituents of body fat in humans and other animals, as well as vegetable fat. They are also present in the blood to enable the bidirectional transference of adipose fat and blood glucose from the liver, and are a major component of human skin oils. (Wikipedia) De novo biosynthesis of triglycerides is also known as the phosphatidic acid pathway, and it is mainly associated with the liver and adipose tissue. All membrane-localized enzymes are coloured dark green in the image. First, dihydroxyacetone phosphate (or glycerone phosphate) from glycolysis is used by the cytosolic enzyme glycerol-3-phosphate dehydrogenase [NAD(+)] to synthesize sn-glycerol 3-phosphate. Second, the mitochondrial outer membrane enzyme glycerol-3-phosphate acyltransferase esterifies an acyl-group to the sn-1 position of sn-glycerol 3-phosphate to form 1-acyl-sn-glycerol 3-phosphate (lysophosphatidic acid or LPA). The next three steps are localized to the endoplasmic reticulum membrane. The enzyme 1-acyl-sn-glycerol-3-phosphate acyltransferase converts LPA into phosphatidic acid (1,2-diacyl-sn-glycerol 3-phosphate) by esterifying an acyl-group to the sn-2 position of the glycerol backbone. Next, magnesium-dependent phosphatidate phosphatase catalyzes the conversion of phosphatidic acid into diacylglycerol. Last, the enzyme diacylglycerol O-acyltransferase synthesizes triacylglycerol from diacylglycerol and a fatty acyl-CoA.

Reactions among these elements
1. Dihydroxyacetone phosphate + NADH => Glycerol 3-phosphate + NAD; catalysed by Glycerol-3-phosphate dehydrogenase [NAD(+)], cytoplasmic (Gpd1)
2. Eicosadienoyl-CoA + Glycerol 3-phosphate => Coenzyme A + LysoPA(20:2(11Z,14Z)/0:0); catalysed by Glycerol-3-phosphate acyltransferase (Gpam)
3. LysoPA(20:2(11Z,14Z)/0:0) + Palmitoleyl-CoA => Coenzyme A + PA(20:2(11Z,14Z)/16:1(9Z)); catalysed by 1-Acyl-sn-glycerol-3-phosphate acyltransferase
4. PA(20:2(11Z,14Z)/16:1(9Z)) + Water => DG(20:2(11Z,14Z)/16:1(9Z)/0:0) + Phosphate; catalysed by Phosphatidate phosphatase
5. DG(20:2(11Z,14Z)/16:1(9Z)/0:0) + Eicosapentaenoyl-CoA => TG(20:2(11Z,14Z)/16:1(9Z)/20:5(5Z,8Z,11Z,14Z,17Z)) + Coenzyme A; catalysed by Diacylglycerol O-acyltransferase

Proteins
Glycerol-3-phosphate dehydrogenase [NAD(+)], cytoplasmic (Gpd1, P13707); Glycerol-3-phosphate dehydrogenase [NAD(+)], cytoplasmic (Gpd1, Q5DTS5); Glycerol-3-phosphate acyltransferase; 1-acyl-sn-glycerol-3-phosphate acyltransferase

Genes in the diagram
Gpam, Agpat1, Lpin1, Dgat1

Metabolites
Coenzyme A; DG(20:2(11Z,14Z)/16:1(9Z)/0:0); Dihydroxyacetone phosphate; Eicosadienoyl-CoA; Eicosapentaenoyl-CoA; Glycerol 3-phosphate; Hydrogen Ion; LysoPA(20:2(11Z,14Z)/0:0); NAD; NADH; PA(20:2(11Z,14Z)/16:1(9Z)); Palmitoleyl-CoA; Phosphate; TG(20:2(11Z,14Z)/16:1(9Z)/20:5(5Z,8Z,11Z,14Z,17Z)); Water

Pathway: De Novo Triacylglycerol Biosynthesis TG(20:2(11Z,14Z)/16:1(9Z)/20:5(5Z,8Z,11Z,14Z,17Z)) (PW142713)